Histidine metabolism in an organism or community that the file does not name
Subsystem of 230 (emmaatlls/git_repository_emma), a genome-scale metabolic model of an organism or community that the file does not name. It holds 15 reactions and 16 genes.
The model file names no subsystems; reactions are grouped by the subsystem or pathway that their identifiers have in BiGG, VMH, KEGG or MetaCyc, so a group may be only a fragment of its pathway.

- Allantoate + H2O <-> (-)-Ureidoglycolate + Urea in the cytosol. Allantoate amidinohydrolase  reversible (EC 3.5.3.4), no gene assigned.
- ATP + Alpha-D-Ribose 5-phosphate <-> AMP + H+ + 5-Phospho-alpha-D-ribose 1-diphosphate in the cytosol. Phosphoribosylpyrophosphate synthetase (EC 2.7.6.1), encoded by OLAFBI_02817 or OLAFBI_03160.
- ATP + 5-Phospho-alpha-D-ribose 1-diphosphate -> Diphosphate + 1-(5-Phosphoribosyl)-ATP in the cytosol. ATP phosphoribosyltransferase (EC 2.4.2.17), encoded by OLAFBI_00600.
- H2O + 1-(5-Phosphoribosyl)-ATP -> H+ + Diphosphate + 1-(5-Phosphoribosyl)-AMP in the cytosol. Phosphoribosyl-ATP pyrophosphatase (EC 3.6.1.31), encoded by OLAFBI_00601 or OLAFBI_00608 or OLAFBI_04703.
- H2O + 1-(5-Phosphoribosyl)-AMP -> 1-(5-Phosphoribosyl)-5-[(5-phosphoribosylamino)methylideneamino]imidazole-4-carboxamide in the cytosol. Phosphoribosyl-AMP cyclohydrolase (EC 3.5.4.19), encoded by OLAFBI_00601 or OLAFBI_00608.
- 1-(5-Phosphoribosyl)-5-[(5-phosphoribosylamino)methylideneamino]imidazole-4-carboxamide <-> 5-[(5-phospho-1-deoxyribulos-1-ylamino)methylideneamino]-1-(5-phosphoribosyl)imidazole-4-carboxamide in the cytosol. 1-(5-phosphoribosyl)-5-[(5-phosphoribosylamino)methylideneamino)imidazole-4-carboxamide isomerase (EC 5.3.1.16), encoded by OLAFBI_00605.
- L-Glutamine + 5-[(5-phospho-1-deoxyribulos-1-ylamino)methylideneamino]-1-(5-phosphoribosyl)imidazole-4-carboxamide -> 5-Amino-1-(5-Phospho-D-ribosyl)imidazole-4-carboxamide + D-erythro-1-(Imidazol-4-yl)glycerol 3-phosphate + L-Glutamate + H+ in the cytosol. Imidazole-glycerol-3-phosphate synthase (EC 2.4.2.-, 4.1.3.-), encoded by OLAFBI_00604 or OLAFBI_00607.
- D-erythro-1-(Imidazol-4-yl)glycerol 3-phosphate -> H2O + 3-(Imidazol-4-yl)-2-oxopropyl phosphate in the cytosol. Imidazoleglycerol-phosphate dehydratase (EC 4.2.1.19), encoded by OLAFBI_00603.
- L-Glutamate + 3-(Imidazol-4-yl)-2-oxopropyl phosphate -> 2-Oxoglutarate + L-Histidinol phosphate in the cytosol. Histidinol-phosphate transaminase (EC 2.6.1.9), encoded by OLAFBI_00602 or OLAFBI_02308.
- H2O + L-Histidinol phosphate -> L-Histidinol + Phosphate in the cytosol. Histidinol-phosphatase (EC 3.1.3.15), encoded by OLAFBI_00603.
- H2O + L-Histidinol + 2 NAD+ -> 3 H+ + L-Histidine + 2 NADH in the cytosol. Histidinol dehydrogenase (EC 1.1.1.23), encoded by OLAFBI_00601.
- L-Histidine -> Ammonium + Urocanate in the cytosol. Histidase r (EC 4.3.1.3), encoded by OLAFBI_04748.
- H2O + Urocanate -> 4-Imidazolone-5-propanoate in the cytosol. Urocanase (EC 4.2.1.49), encoded by OLAFBI_04040.
- 4-Imidazolone-5-propanoate + H2O -> N-Formimidoyl-L-glutamate in the cytosol. Imidazolonepropionase (EC 3.5.2.7), encoded by OLAFBI_01514.
- N-Formimidoyl-L-glutamate + H2O -> Formamide + L-Glutamate in the cytosol. Formimidoylglutamase (EC 3.5.3.8), encoded by OLAFBI_01516.